Inositol phosphate metabolism in Haemophilus influenzae R2846
Subsystem of AGORA2 Haemophilus influenzae R2846, a genome-scale metabolic model of Haemophilus influenzae R2846, version 2.01. It holds 3 reactions and 1 gene.
Reactions are grouped by the subsystem they have in other AGORA2 strains.

1. Myo-Inositol 1-Phosphatase (MI1PP), EC 3.1.3.25
   Water + 1D-myo-inositol 1-phosphate(2-) → myo-inositol + hydrogenphosphate  (cytoplasm)
   Genes: g.545.peg.381

2. Myo-Inositol 3-Phosphatase (MI3PP), EC 3.1.3.25
   Water + 1D-myo-inositol 3-phosphate(2-) → myo-inositol + hydrogenphosphate  (cytoplasm)
   Genes: g.545.peg.381

3. Myo-Inositol 4-Phosphatase (MI4PP), EC 3.1.3.25
   Water + 1D-myo-inositol 4-phosphate(2-) → myo-inositol + hydrogenphosphate  (cytoplasm)
   Genes: g.545.peg.381